One subsystem of AGORA2 Staphylococcus aureus M0494, a genome-scale metabolic model of Staphylococcus aureus M0494, version 2.01: 5 reactions and 7 genes.

- Acetoacetate + ATP + CoA => Acetoacetyl-CoA + AMP + Diphosphate in the cytosol. Acetoacetyl Coenzyme A:Acetate Coa-Transferase (EC 6.2.1.16), encoded by (U1C_RS15315 or U1C_RS15585 or U1C_RS04255) and unknown gene.
- 2-Oxobutanoate + CoA => Formate + Propanoyl-CoA in the cytosol. 2-Oxobutanoate formate lyase (EC 2.3.1.54), encoded by U1C_RS15545.
- phosphate + Propanoyl-CoA => CoA + Propanoyl phosphate in the cytosol. Phosphate acetyltransferase (EC 2.3.1.8), encoded by U1C_RS04320.
- ADP + Propanoyl phosphate <=> ATP + Propionate in the cytosol. Propionate kinase (EC 2.7.2.1), encoded by U1C_RS09670.
- ATP + CoA + Propionate => ADP + phosphate + Propanoyl-CoA in the cytosol. Acetate Coenzyme A Ligase (ADP-Forming) (EC 6.2.1.13), encoded by unknown gene and U1C_RS09780.

Genes: U1C_RS15315, U1C_RS15585, U1C_RS04255, U1C_RS09780, U1C_RS15545, U1C_RS09670, U1C_RS04320

Subsystem: Propanoate metabolism